MEint885_SEED_model (celawson87/reverseEcology): Transport
Organism: an organism or community that the file does not name
46 reactions and 30 genes.
The model file names no subsystems; reactions are grouped by the subsystem or pathway that their identifiers have in BiGG, VMH, KEGG or MetaCyc, so a group may be only a fragment of its pathway.

- ATP [cytosol_0] + H2O [cytosol_0] + met-L-ala-L [extracellular_0] => H+ [cytosol_0] + Phosphate [cytosol_0] + ADP [cytosol_0] + met-L-ala-L [cytosol_0]. Dipeptide transport via ABC system (met-ala) (EC 3.A.1.5.-), encoded by kb|g.261705.CDS.435 or (kb|g.261705.CDS.441 or kb|g.261705.CDS.437).
- ATP [cytosol_0] + H2O [cytosol_0] + L-Valine [extracellular_0] => H+ [cytosol_0] + Phosphate [cytosol_0] + ADP [cytosol_0] + L-Valine [cytosol_0]. L-Valine-ABC transport (EC 3.6.3.22), encoded by kb|g.261705.CDS.516 or kb|g.261705.CDS.517.
- ATP [cytosol_0] + H2O [cytosol_0] + Ala-Leu [extracellular_0] => H+ [cytosol_0] + Phosphate [cytosol_0] + ADP [cytosol_0] + Ala-Leu [cytosol_0]. Dipeptide transport via ABC system (ala-leu) (EC 3.6.3.23, 3.A.1.5.-), encoded by kb|g.261705.CDS.435 or (kb|g.261705.CDS.441 or kb|g.261705.CDS.437).
- ATP [cytosol_0] + Gly-Cys [extracellular_0] + H2O [cytosol_0] => Gly-Cys [cytosol_0] + Phosphate [cytosol_0] + ADP [cytosol_0]. Gly-Cys ABC transporters (EC 3.A.1.5.-), encoded by kb|g.261705.CDS.435 or (kb|g.261705.CDS.441 or kb|g.261705.CDS.437).
- 2 H+ [extracellular_0] + NADP [cytosol_0] + NADH [cytosol_0] <=> 2 H+ [cytosol_0] + NAD [cytosol_0] + NADPH [cytosol_0]. NAD(P) transhydrogenase (EC 1.6.1.1), encoded by kb|g.261705.CDS.234 and (kb|g.261705.CDS.232 or kb|g.261705.CDS.233).
- ATP [cytosol_0] + H2O [cytosol_0] + Phosphate [extracellular_0] <=> H+ [cytosol_0] + 2 Phosphate [cytosol_0] + ADP [cytosol_0]. Orthophosphate-ABC transport (EC 3.6.3.27, 3.A.1.7.-, 7.3.2.1), encoded by kb|g.261705.CDS.579 and kb|g.261705.CDS.581 and kb|g.261705.CDS.580 and kb|g.261705.CDS.582.
- ATP [cytosol_0] + H2O [cytosol_0] + Gly-Tyr [extracellular_0] => Phosphate [cytosol_0] + ADP [cytosol_0] + Gly-Tyr [cytosol_0]. Gly-Try ABC transporters (EC 3.A.1.5.-), encoded by kb|g.261705.CDS.435 or (kb|g.261705.CDS.441 or kb|g.261705.CDS.437).
- ATP [cytosol_0] + H2O [cytosol_0] + Spermidine [extracellular_0] => H+ [cytosol_0] + Phosphate [cytosol_0] + Spermidine [cytosol_0] + ADP [cytosol_0]. Spermidine-ABC transport (EC 3.6.3.31), encoded by (kb|g.261705.CDS.709 or kb|g.261705.CDS.700) and kb|g.261705.CDS.114 and (kb|g.261705.CDS.710 or kb|g.261705.CDS.701) and unknown genes and (kb|g.261705.CDS.702 or kb|g.261705.CDS.711).
- ATP [cytosol_0] + Glycerol-3-phosphate [extracellular_0] + H2O [cytosol_0] => H+ [cytosol_0] + Glycerol-3-phosphate [cytosol_0] + Phosphate [cytosol_0] + ADP [cytosol_0]. sn-Glycerol ABC transport (EC 3.6.3.20, 7.6.2.j), encoded by kb|g.261705.CDS.629.
- H+ [extracellular_0] + K+ [cytosol_0] <=> H+ [cytosol_0] + K+ [extracellular_0]. potassium transport out via proton antiport (EC 2.A.37.-.-), encoded by kb|g.261705.CDS.334 or kb|g.261705.CDS.333.
- ATP [cytosol_0] + H2O [cytosol_0] + Cys-Gly [extracellular_0] => H+ [cytosol_0] + Phosphate [cytosol_0] + ADP [cytosol_0] + Cys-Gly [cytosol_0]. Dipeptide transport via ABC system (cgly) (EC 3.6.3.23, 3.A.1.5.-), encoded by kb|g.261705.CDS.435 or (kb|g.261705.CDS.441 or kb|g.261705.CDS.437).
- ATP [cytosol_0] + H2O [cytosol_0] + ala-L-glu-L [extracellular_0] => H+ [cytosol_0] + Phosphate [cytosol_0] + ADP [cytosol_0] + ala-L-glu-L [cytosol_0]. Dipeptide transport via ABC system (ala-glu) (EC 3.A.1.5.-), encoded by kb|g.261705.CDS.435 or (kb|g.261705.CDS.441 or kb|g.261705.CDS.437).
- gly-asp-L [extracellular_0] + ATP [cytosol_0] + H2O [cytosol_0] => H+ [cytosol_0] + gly-asp-L [cytosol_0] + Phosphate [cytosol_0] + ADP [cytosol_0]. Dipeptide transport via ABC system (gly-asp) (EC 3.6.3.23), encoded by kb|g.261705.CDS.435 or (kb|g.261705.CDS.441 or kb|g.261705.CDS.437).
- ATP [cytosol_0] + H2O [cytosol_0] + Ala-His [extracellular_0] => H+ [cytosol_0] + Phosphate [cytosol_0] + Ala-His [cytosol_0] + ADP [cytosol_0]. Dipeptide transport via ABC system (ala-his) (EC 3.6.3.23, 3.A.1.5.-), encoded by kb|g.261705.CDS.435 or (kb|g.261705.CDS.441 or kb|g.261705.CDS.437).
- ATP [cytosol_0] + Gly-Leu [extracellular_0] + H2O [cytosol_0] => Gly-Leu [cytosol_0] + Phosphate [cytosol_0] + ADP [cytosol_0]. Gly-Leu ABC transporters (EC 3.A.1.5.-), encoded by kb|g.261705.CDS.435 or (kb|g.261705.CDS.441 or kb|g.261705.CDS.437).
- ATP [cytosol_0] + H2O [cytosol_0] + ala-L-asp-L [extracellular_0] => H+ [cytosol_0] + Phosphate [cytosol_0] + ADP [cytosol_0] + ala-L-asp-L [cytosol_0]. Dipeptide transport via ABC system (ala-asp) (EC 3.6.3.23, 3.A.1.5.-), encoded by kb|g.261705.CDS.435 or (kb|g.261705.CDS.441 or kb|g.261705.CDS.437).
- ATP [cytosol_0] + H2O [cytosol_0] + Ala-Gln [extracellular_0] => H+ [cytosol_0] + Phosphate [cytosol_0] + ADP [cytosol_0] + Ala-Gln [cytosol_0]. Dipeptide transport via ABC system (ala-gln) (EC 3.6.3.23, 3.A.1.5.-), encoded by kb|g.261705.CDS.435 or (kb|g.261705.CDS.441 or kb|g.261705.CDS.437).
- ATP [cytosol_0] + H2O [cytosol_0] + L-Isoleucine [extracellular_0] => H+ [cytosol_0] + Phosphate [cytosol_0] + ADP [cytosol_0] + L-Isoleucine [cytosol_0]. L-Isoleucine-ABC transport (EC 3.6.3.22), encoded by kb|g.261705.CDS.516 or kb|g.261705.CDS.517.
- NH3 [extracellular_0] <=> NH3 [cytosol_0]. Ammonia transport via diffusion, encoded by kb|g.261705.CDS.170 or kb|g.261705.CDS.320.
- ATP [cytosol_0] + H2O [cytosol_0] + L-Leucine [extracellular_0] => H+ [cytosol_0] + Phosphate [cytosol_0] + ADP [cytosol_0] + L-Leucine [cytosol_0]. L-Leucine-ABC transport (EC 3.6.3.22), encoded by kb|g.261705.CDS.516 or kb|g.261705.CDS.517.
- HYXN [extracellular_0] + H+ [extracellular_0] <=> HYXN [cytosol_0] + H+ [cytosol_0]. Hypoxanthine ion-coupled transport, encoded by kb|g.261705.CDS.689.
- ATP [cytosol_0] + H2O [cytosol_0] + Fe2+ [extracellular_0] => H+ [cytosol_0] + Phosphate [cytosol_0] + Fe2+ [cytosol_0] + ADP [cytosol_0]. iron (II) transport via ABC system, encoded by unknown gene.
- Cl- [extracellular_0] <=> Cl- [cytosol_0]. chlorideion transport out via diffusion, encoded by unknown gene.
- ATP [cytosol_0] + H2O [cytosol_0] + gly-glu-L [extracellular_0] => H+ [cytosol_0] + Phosphate [cytosol_0] + gly-glu-L [cytosol_0] + ADP [cytosol_0]. Dipeptide transport via ABC system (gly-glu), encoded by kb|g.261705.CDS.435 or (kb|g.261705.CDS.441 or kb|g.261705.CDS.437).
- ATP [cytosol_0] + H2O [cytosol_0] + Gly-Gln [extracellular_0] => H+ [cytosol_0] + Phosphate [cytosol_0] + ADP [cytosol_0] + Gly-Gln [cytosol_0]. Dipeptide transport via ABC system (gly-gln) (EC 3.6.3.23, 3.A.1.5.-), encoded by kb|g.261705.CDS.435 or (kb|g.261705.CDS.441 or kb|g.261705.CDS.437).
- gly-asn-L [extracellular_0] + ATP [cytosol_0] + H2O [cytosol_0] => H+ [cytosol_0] + gly-asn-L [cytosol_0] + Phosphate [cytosol_0] + ADP [cytosol_0]. Dipeptide transport via ABC system (gly-asn) (EC 3.A.1.5.-), encoded by kb|g.261705.CDS.435 or (kb|g.261705.CDS.441 or kb|g.261705.CDS.437).
- ATP [cytosol_0] + H2O [cytosol_0] + Cd2+ [cytosol_0] => H+ [cytosol_0] + Phosphate [cytosol_0] + Cd2+ [extracellular_0] + ADP [cytosol_0]. cadmium transport out via ABC system (EC 3.6.3.3, 3.6.3.46, 3.A.3.-.-), encoded by kb|g.261705.CDS.206.
- ATP [cytosol_0] + H2O [cytosol_0] + Hg2+ [cytosol_0] => H+ [cytosol_0] + Phosphate [cytosol_0] + ADP [cytosol_0] + Hg2+ [extracellular_0]. Mercury (Hg+2) ABC transporter, encoded by kb|g.261705.CDS.206.
- H+ [extracellular_0] + Sulfate [extracellular_0] <=> H+ [cytosol_0] + Sulfate [cytosol_0]. sulfate transport in via proton symport (EC 2.A.53.-.-), encoded by unknown gene.
- ATP [cytosol_0] + H2O [cytosol_0] + L-alanylglycine [extracellular_0] => H+ [cytosol_0] + Phosphate [cytosol_0] + L-alanylglycine [cytosol_0] + ADP [cytosol_0]. Dipeptide transport via ABC system (ala-gly) (EC 3.6.3.23, 3.A.1.5.-), encoded by kb|g.261705.CDS.435 or (kb|g.261705.CDS.441 or kb|g.261705.CDS.437).
- ATP [cytosol_0] + Gly-Met [extracellular_0] + H2O [cytosol_0] => H+ [cytosol_0] + Gly-Met [cytosol_0] + Phosphate [cytosol_0] + ADP [cytosol_0]. Dipeptide transport via ABC system (gly-met) (EC 3.6.3.23, 3.A.1.5.-), encoded by kb|g.261705.CDS.435 or (kb|g.261705.CDS.441 or kb|g.261705.CDS.437).
- Uracil [extracellular_0] + H+ [extracellular_0] <=> Uracil [cytosol_0] + H+ [cytosol_0]. Uracil ion-coupled transport (EC 2.A.40.-.-), encoded by kb|g.261705.CDS.107.
- Xylose [extracellular_0] + ATP [cytosol_0] + H2O [cytosol_0] => Xylose [cytosol_0] + H+ [cytosol_0] + Phosphate [cytosol_0] + ADP [cytosol_0]. D-Xylose-ABC transport, encoded by kb|g.261705.CDS.121 and kb|g.261705.CDS.122 and kb|g.261705.CDS.120.
- ATP [cytosol_0] + H2O [cytosol_0] + Pb [cytosol_0] => H+ [cytosol_0] + Phosphate [cytosol_0] + ADP [cytosol_0] + Pb [extracellular_0]. Lead (Pb+2) ABC transporter, encoded by kb|g.261705.CDS.206.
- Gly-Phe [extracellular_0] + ATP [cytosol_0] + H2O [cytosol_0] => Gly-Phe [cytosol_0] + Phosphate [cytosol_0] + ADP [cytosol_0]. Gly-Phe ABC transporters (EC 3.A.1.5.-), encoded by kb|g.261705.CDS.435 or (kb|g.261705.CDS.441 or kb|g.261705.CDS.437).
- Urea [extracellular_0] <=> Urea [cytosol_0]. Urea transport via facilitate diffusion, encoded by unknown gene.
- Putrescine [extracellular_0] + ATP [cytosol_0] + H2O [cytosol_0] => H+ [cytosol_0] + Putrescine [cytosol_0] + Phosphate [cytosol_0] + ADP [cytosol_0]. Putrescine-ABC transport (EC 3.6.3.31), encoded by (kb|g.261705.CDS.709 or kb|g.261705.CDS.700) and kb|g.261705.CDS.114 and (kb|g.261705.CDS.710 or kb|g.261705.CDS.701) and unknown genes and (kb|g.261705.CDS.702 or kb|g.261705.CDS.711).
- ATP [cytosol_0] + H2O [cytosol_0] + ala-L-Thr-L [extracellular_0] => H+ [cytosol_0] + Phosphate [cytosol_0] + ala-L-Thr-L [cytosol_0] + ADP [cytosol_0]. Dipeptide transport via ABC system (ala-thr) (EC 3.A.1.5.-), encoded by kb|g.261705.CDS.435 or (kb|g.261705.CDS.441 or kb|g.261705.CDS.437).
- ATP [cytosol_0] + gly-pro-L [extracellular_0] + H2O [cytosol_0] => H+ [cytosol_0] + gly-pro-L [cytosol_0] + Phosphate [cytosol_0] + ADP [cytosol_0]. Dipeptide transport via ABC system (gly-pro-L) (EC 3.A.1.5.-), encoded by kb|g.261705.CDS.435 or (kb|g.261705.CDS.441 or kb|g.261705.CDS.437).
- ATP [cytosol_0] + H2O [cytosol_0] + Mg [extracellular_0] => H+ [cytosol_0] + Phosphate [cytosol_0] + ADP [cytosol_0] + Mg [cytosol_0]. magnesium transport via ABC system (EC 3.6.3.2, 7.2.2.m), encoded by unknown gene.
- fe3 [extracellular_0] + ATP [cytosol_0] + H2O [cytosol_0] => fe3 [cytosol_0] + H+ [cytosol_0] + Phosphate [cytosol_0] + ADP [cytosol_0]. Fe3+-ABC transport (EC 3.6.3.30, 7.2.2.e), encoded by unknown gene.
- H2O [cytosol_0] => H2O [extracellular_0]. H2Ot5, encoded by unknown gene.
- CO2 [extracellular_0] <=> CO2 [cytosol_0]. CO2 transport via diffusion, encoded by unknown gene.
- O2 [extracellular_0] <=> O2 [cytosol_0]. O2 transport via diffusion, encoded by unknown gene.
- Cu2+ [extracellular_0] + ATP [cytosol_0] + H2O [cytosol_0] => Cu2+ [cytosol_0] + H+ [cytosol_0] + Phosphate [cytosol_0] + ADP [cytosol_0]. Copper transport via ABC system, encoded by kb|g.261705.CDS.206.
- Cu2+ [cytosol_0] + ATP [cytosol_0] + H2O [cytosol_0] => Cu2+ [extracellular_0] + H+ [cytosol_0] + Phosphate [cytosol_0] + ADP [cytosol_0]. Copper export via ATPase (EC 3.6.3.-, 3.6.3.4, 3.A.3.-.-), encoded by kb|g.261705.CDS.206.

Genes: kb|g.261705.CDS.435, kb|g.261705.CDS.441, kb|g.261705.CDS.437, kb|g.261705.CDS.516, kb|g.261705.CDS.517, kb|g.261705.CDS.234, kb|g.261705.CDS.232, kb|g.261705.CDS.233, kb|g.261705.CDS.579, kb|g.261705.CDS.581, kb|g.261705.CDS.580, kb|g.261705.CDS.582, kb|g.261705.CDS.709, kb|g.261705.CDS.700, kb|g.261705.CDS.114, kb|g.261705.CDS.710, kb|g.261705.CDS.701, kb|g.261705.CDS.702, kb|g.261705.CDS.711, kb|g.261705.CDS.629, kb|g.261705.CDS.334, kb|g.261705.CDS.333, kb|g.261705.CDS.170, kb|g.261705.CDS.320, kb|g.261705.CDS.689, kb|g.261705.CDS.206, kb|g.261705.CDS.107, kb|g.261705.CDS.121, kb|g.261705.CDS.122, kb|g.261705.CDS.120